Purine catabolism in Prevotella disiens FB035-09AN
Subsystem of AGORA 1.03 Prevotella disiens FB035-09AN, a genome-scale metabolic model of Prevotella disiens FB035-09AN. It holds 10 reactions and 10 genes.

1. 5aizc decarboxylase
   5-amino-1-(5-phospho-D-ribosyl)imidazole-4-carboxylate + H+ -> 5-amino-1-(5-phospho-D-ribosyl)imidazole + CO2  (cytosol)
   Genes: ((g.3459.peg.2688)) or ((g.3459.peg.2688))

2. 5-Nucleotidase (IMP), EC 3.1.3.5, 3.1.3.99
   H2O + IMP -> Inosine + phosphate  (cytosol)
   Genes: g.3459.peg.2689 or g.3459.peg.181 or g.3459.peg.867

3. Purine-Nucleoside Phosphorylase (Inosine), EC 2.4.2.1, 2.4.2.15
   Inosine + phosphate <-> Hypoxanthine + alpha-D-Ribose 1-phosphate  (cytosol)
   Genes: g.3459.peg.1173 or g.3459.peg.551

4. Purine-Nucleoside Phosphorylase (Deoxyinosine), EC 2.4.2.1, 2.4.2.4
   Deoxyinosine + phosphate <-> 2-Deoxy-D-ribose 1-phosphate + Hypoxanthine  (cytosol)
   Genes: g.3459.peg.1173 or g.3459.peg.551

5. Purine-Nucleoside Phosphorylase (Deoxyadenosine), EC 2.4.2.1
   2-deoxyadenosine + phosphate <-> 2-Deoxy-D-ribose 1-phosphate + Adenine  (cytosol)
   Genes: g.3459.peg.551 or g.3459.peg.1173

6. Purine-Nucleoside Phosphorylase (Deoxyguanosine), EC 2.4.2.1, 2.4.2.4
   Deoxyguanosine + phosphate <-> 2-Deoxy-D-ribose 1-phosphate + Guanine  (cytosol)
   Genes: g.3459.peg.1173 or g.3459.peg.551

7. Guanine Deaminase, EC 3.5.4.3
   Guanine + H2O + H+ -> Ammonium + Xanthine  (cytosol)
   Genes: g.3459.peg.610

8. Xanthine phosphoribosyltransferase, reversible
   Diphosphate + Xanthosine 5-phosphate <-> 5-Phospho-alpha-D-ribose 1-diphosphate + Xanthine  (cytosol)
   Genes: ((g.3459.peg.1978)) or ((g.3459.peg.499))

9. Purine-Nucleoside Phosphorylase (Guanosine), EC 2.4.2.1, 2.4.2.15
   Guanosine + phosphate <-> Guanine + alpha-D-Ribose 1-phosphate  (cytosol)
   Genes: g.3459.peg.551 or g.3459.peg.1173

10. Ureidoglycine aminohydrolase
   H2O + Ureidoglycine <-> Ammonium + (-)-Ureidoglycolate  (cytosol)
   Genes: g.3459.peg.1226

Genes: g.3459.peg.2688, g.3459.peg.610, g.3459.peg.2689, g.3459.peg.181, g.3459.peg.867, g.3459.peg.551, g.3459.peg.1173, g.3459.peg.1226, g.3459.peg.1978, g.3459.peg.499